# Biosynthesis of nucleotide sugars - Halodesulfurarchaeum formicicum HTSR1
KEGG pathway halh01250
Organism: Halodesulfurarchaeum formicicum HTSR1 (Prokaryotes > Archaea > Methanobacteriota > Halodesulfurarchaeum)
The steps and any description are KEGG's general ones. This genome's genes are matched to them by orthology.
Class: Pathway map

## CMP-KDO biosynthesis, ribulose-5P => CMP-KDO (module M00063, partly present)
(1) D-Ribulose 5-phosphate => D-Arabinose 5-phosphate. D-Arabinose 5-phosphate <=> D-Ribulose 5-phosphate (R01530, EC 5.3.1.13). Catalysed by arabinose-5-phosphate isomerase: HTSR_0860.
(2) D-Arabinose 5-phosphate => 3-Deoxy-D-manno-octulosonate 8-phosphate. 3-Deoxy-D-manno-octulosonate 8-phosphate + Orthophosphate <=> Phosphoenolpyruvate + D-Arabinose 5-phosphate + H2O (R03254, EC 2.5.1.55). Catalysed by 2-dehydro-3-deoxyphosphooctonate aldolase (KDO 8-P synthase): HTSR_0859.
(3) 3-Deoxy-D-manno-octulosonate 8-phosphate => 3-Deoxy-D-manno-octulosonate. Reaction R03350. No gene is listed for this step.
(4) 3-Deoxy-D-manno-octulosonate => CMP-3-deoxy-D-manno-octulosonate. CTP + 3-Deoxy-D-manno-octulosonate <=> Diphosphate + CMP-3-deoxy-D-manno-octulosonate (R03351, EC 2.7.7.38). Catalysed by 3-deoxy-manno-octulosonate cytidylyltransferase (CMP-KDO synthetase): HTSR_0858.

## UDP-GlcNAc biosynthesis, prokaryotes, Fru-6P => UDP-GlcNAc (module M00909, partly present)
(1) D-Fructose 6-phosphate => D-Glucosamine 6-phosphate. L-Glutamine + D-Fructose 6-phosphate <=> L-Glutamate + D-Glucosamine 6-phosphate (R00768, EC 2.6.1.16). Catalysed by glutamine---fructose-6-phosphate transaminase (isomerizing): glmS (HTSR_0882).
(2) D-Glucosamine 6-phosphate => alpha-D-Glucosamine 1-phosphate. Reaction R02060. No gene is listed for this step.
(3) alpha-D-Glucosamine 1-phosphate => N-Acetyl-alpha-D-glucosamine 1-phosphate. Acetyl-CoA + alpha-D-Glucosamine 1-phosphate <=> CoA + N-Acetyl-alpha-D-glucosamine 1-phosphate (R05332, EC 2.3.1.157). Catalysed by UDP-N-acetylglucosamine diphosphorylase / glucose-1-phosphate thymidylyltransferase / UDP-N-acetylgalactosamine diphosphorylase / glucosamine-1-phosphate N-acetyltransferase / galactosamine-1-phosphate N-acetyltransferase: glmU (HTSR_0890).
(4) N-Acetyl-alpha-D-glucosamine 1-phosphate => UDP-N-acetyl-alpha-D-glucosamine. UTP + N-Acetyl-alpha-D-glucosamine 1-phosphate <=> Diphosphate + UDP-N-acetyl-alpha-D-glucosamine (R00416, EC 2.7.7.23). Catalysed by UDP-N-acetylglucosamine diphosphorylase / glucose-1-phosphate thymidylyltransferase / UDP-N-acetylgalactosamine diphosphorylase / glucosamine-1-phosphate N-acetyltransferase / galactosamine-1-phosphate N-acetyltransferase: glmU.

## UDP-GalNAc biosynthesis, Fru-6P => UDP-GalNAc (module M01002, partly present)
(1) D-Fructose 6-phosphate => D-Glucosamine 6-phosphate. Reaction R00768 (glmS), as in step 1 of module M00909.
(2) D-Glucosamine 6-phosphate <=> D-Galactosamine 6-phosphate. Reaction R12220. No gene is listed for this step.
(3) D-Galactosamine 6-phosphate => alpha-D-Galactosamine 1-phosphate. Reaction R12221. No gene is listed for this step.
(4) alpha-D-Galactosamine 1-phosphate => N-Acetyl-alpha-D-galactosamine 1-phosphate. Acetyl-CoA + alpha-D-Galactosamine 1-phosphate <=> CoA + N-Acetyl-alpha-D-galactosamine 1-phosphate (R12242, EC 2.3.1.276). Catalysed by UDP-N-acetylglucosamine diphosphorylase / glucose-1-phosphate thymidylyltransferase / UDP-N-acetylgalactosamine diphosphorylase / glucosamine-1-phosphate N-acetyltransferase / galactosamine-1-phosphate N-acetyltransferase: glmU.
(5) N-Acetyl-alpha-D-galactosamine 1-phosphate => UDP-N-acetyl-D-galactosamine. UTP + N-Acetyl-alpha-D-galactosamine 1-phosphate <=> Diphosphate + UDP-N-acetyl-D-galactosamine (R10183, EC 2.7.7.83). Catalysed by UDP-N-acetylglucosamine diphosphorylase / glucose-1-phosphate thymidylyltransferase / UDP-N-acetylgalactosamine diphosphorylase / glucosamine-1-phosphate N-acetyltransferase / galactosamine-1-phosphate N-acetyltransferase: glmU.

## UDP-Xyl/L-Ara biosynthesis, UDP-Glc => UDP-Xyl => UDP-L-Ala (module M00997, partly present)
(1) UDP-glucose => UDP-glucuronate. UDP-glucose + H2O + 2 NAD+ <=> UDP-glucuronate + 2 NADH + 2 H+ (R00286, EC 1.1.1.22). Catalysed by UDPglucose 6-dehydrogenase: ugd (HTSR_0878).
(2) UDP-glucuronate => UDP-D-xylose. UDP-glucuronate <=> UDP-D-xylose + CO2 (R01384, EC 4.1.1.35). Catalysed by UDP-glucuronate decarboxylase: HTSR_0857.
(3) UDP-D-xylose <=> UDP-L-arabinose. Reaction R01473. No gene is listed for this step.

## Further reactions
- D-Glucose 1-phosphate => dTDP-glucose. dTTP + D-Glucose 1-phosphate <=> Diphosphate + dTDP-glucose (R02328, EC 2.7.7.24). Catalysed by glucose-1-phosphate thymidylyltransferase: HTSR_0854, graD (HTSR_0866), HTSR_0883, rfbA (HTSR_1391); UDP-N-acetylglucosamine diphosphorylase / glucose-1-phosphate thymidylyltransferase / UDP-N-acetylgalactosamine diphosphorylase / glucosamine-1-phosphate N-acetyltransferase / galactosamine-1-phosphate N-acetyltransferase: glmU.
- D-Mannose 6-phosphate <=> D-Mannose 1-phosphate (R01818, EC 5.4.2.8). Catalysed by phosphomannomutase / phosphoglucomutase: pmu (HTSR_0097).
- alpha-D-Glucose 6-phosphate => D-Glucose 1-phosphate. D-Glucose 1-phosphate <=> alpha-D-Glucose 6-phosphate (R00959, EC 5.4.2.2). Catalysed by phosphomannomutase / phosphoglucomutase: pmu.
- GDP-4-dehydro-6-deoxy-D-mannose => GDP-L-fucose. GDP-L-fucose + NADP+ <=> GDP-4-dehydro-6-deoxy-D-mannose + NADPH + H+ (R05692, EC 1.1.1.271). Catalysed by GDP-L-fucose synthase: galE (HTSR_0848).
- UDP-glucose <=> UDP-alpha-D-galactose (R00291, EC 5.1.3.2). Catalysed by UDP-glucose 4-epimerase: HTSR_0814, galE2 (HTSR_1133).
- alpha-D-Glucose 6-phosphate <=> D-Fructose 6-phosphate (R13199, EC 5.3.1.9). Catalysed by glucose-6-phosphate isomerase: HTSR_0138.
- UDP-glucose => UDP-6-sulfoquinovose. UDP-glucose + Sulfite <=> UDP-6-sulfoquinovose + H2O (R05775, EC 3.13.1.1). Catalysed by UDP-sulfoquinovose synthase: HTSR_0888.
